Organism: Mus musculus
Category: Metabolic
Propagated by homology from PW020553

## Summary
A triglyceride (TG, triacylglycerol, TAG, or triacylglyceride) is an ester derived from glycerol and three fatty acids. Triglycerides are the main constituents of body fat in humans and other animals, as well as vegetable fat. They are also present in the blood to enable the bidirectional transference of adipose fat and blood glucose from the liver, and are a major component of human skin oils. (Wikipedia) De novo biosynthesis of triglycerides is also known as the phosphatidic acid pathway, and it is mainly associated with the liver and adipose tissue. All membrane-localized enzymes are coloured dark green in the image. First, dihydroxyacetone phosphate (or glycerone phosphate) from glycolysis is used by the cytosolic enzyme glycerol-3-phosphate dehydrogenase [NAD(+)] to synthesize sn-glycerol 3-phosphate. Second, the mitochondrial outer membrane enzyme glycerol-3-phosphate acyltransferase esterifies an acyl-group to the sn-1 position of sn-glycerol 3-phosphate to form 1-acyl-sn-glycerol 3-phosphate (lysophosphatidic acid or LPA). The next three steps are localized to the endoplasmic reticulum membrane. The enzyme 1-acyl-sn-glycerol-3-phosphate acyltransferase converts LPA into phosphatidic acid (1,2-diacyl-sn-glycerol 3-phosphate) by esterifying an acyl-group to the sn-2 position of the glycerol backbone. Next, magnesium-dependent phosphatidate phosphatase catalyzes the conversion of phosphatidic acid into diacylglycerol. Last, the enzyme diacylglycerol O-acyltransferase synthesizes triacylglycerol from diacylglycerol and a fatty acyl-CoA.

## Reactions among these elements
1. Dihydroxyacetone phosphate + NADH => Glycerol 3-phosphate + NAD; enzyme: Glycerol-3-phosphate dehydrogenase [NAD(+)], cytoplasmic (Gpd1)
2. Docosanoyl-CoA + Glycerol 3-phosphate => Coenzyme A + LysoPA(22:0/0:0); enzyme: Glycerol-3-phosphate acyltransferase (Gpam)
3. LysoPA(22:0/0:0) + cis-Vaccenoyl-CoA => Coenzyme A + PA(22:0/18:1(11Z)); enzyme: 1-Acyl-sn-glycerol-3-phosphate acyltransferase
4. PA(22:0/18:1(11Z)) + Water => DG(22:0/18:1(11Z)/0:0) + Phosphate; enzyme: Phosphatidate phosphatase
5. DG(22:0/18:1(11Z)/0:0) + Myristoleoyl-CoA => TG(22:0/18:1(11Z)/14:1(9Z)) + Coenzyme A; enzyme: Diacylglycerol O-acyltransferase

## Proteins
Glycerol-3-phosphate dehydrogenase [NAD(+)], cytoplasmic (Gpd1, P13707)

## Metabolites
cis-Vaccenoyl-CoA; Coenzyme A; DG(22:0/18:1(11Z)/0:0); Dihydroxyacetone phosphate; Docosanoyl-CoA; Glycerol 3-phosphate; Hydrogen Ion; LysoPA(22:0/0:0); Myristoleoyl-CoA; NAD; NADH; PA(22:0/18:1(11Z)); Phosphate; TG(22:0/18:1(11Z)/14:1(9Z)); Water

Pathway: De Novo Triacylglycerol Biosynthesis TG(22:0/18:1(11Z)/14:1(9Z)) (PW135737)